Metabolic pathways - Serratia fonticola GS2 (part 1 of 10)
KEGG pathway sfg01100
Organism: Serratia fonticola GS2 (Prokaryotes > Bacteria > Enterobacteria > Serratia)
Genes are placed on KEGG's reference pathway by orthology. The organism may not use every step.
Class: Pathway map

Fatty acid biosynthesis, elongation (module M00083, complete in this genome)
Step 1: Acetyl-[acyl-carrier protein] + Malonyl-[acyl-carrier protein] <=> Acetoacetyl-[acp]. Acetyl-[acyl-carrier protein] + Malonyl-[acyl-carrier protein] <=> Acetoacetyl-[acp] + CO2 + Acyl-carrier protein (R04355, EC 2.3.1.179, 2.3.1.41). Catalysed by 3-oxoacyl-[acyl-carrier-protein] synthase I: AV650_20925, AV650_21860; 3-oxoacyl-[acyl-carrier-protein] synthase II: AV650_07740, AV650_11050, AV650_13475, AV650_14655, AV650_20940, AV650_24900.
Step 2: Acetoacetyl-[acp] <=> (3R)-3-Hydroxybutanoyl-[acyl-carrier protein]. (3R)-3-Hydroxybutanoyl-[acyl-carrier protein] + NADP+ <=> Acetoacetyl-[acp] + NADPH + H+ (R04533, EC 1.1.1.100). Catalysed by 3-oxoacyl-[acyl-carrier protein] reductase: AV650_00700, AV650_06730, AV650_11065, fabG (AV650_14645), AV650_17080, fabG (AV650_20935), AV650_24885, AV650_26020, AV650_26180, AV650_27540, AV650_28520.
Step 3: (3R)-3-Hydroxybutanoyl-[acyl-carrier protein] <=> But-2-enoyl-[acyl-carrier protein]. (3R)-3-Hydroxybutanoyl-[acyl-carrier protein] <=> But-2-enoyl-[acyl-carrier protein] + H2O (R04428, EC 4.2.1.59). Catalysed by 3-hydroxyacyl-[acyl-carrier protein] dehydratase / trans-2-decenoyl-[acyl-carrier protein] isomerase: AV650_13485; 3-hydroxyacyl-[acyl-carrier-protein] dehydratase: AV650_17075, AV650_24450, AV650_27885.
Step 4: But-2-enoyl-[acyl-carrier protein] <=> Butyryl-[acp]. Butyryl-[acp] + NAD+ <=> But-2-enoyl-[acyl-carrier protein] + NADH + H+ (R04429, EC 1.3.1.9). Catalysed by enoyl-[acyl-carrier protein] reductase / trans-2-enoyl-CoA reductase (NAD+): AV650_17340; enoyl-[acyl-carrier protein] reductase II: AV650_19530. Alternatively: Butyryl-[acp] + NADP+ <=> But-2-enoyl-[acyl-carrier protein] + NADPH + H+ (R04430, EC 1.3.1.104). Catalysed by enoyl-[acyl-carrier protein] reductase III: AV650_17030.
Step 5: Butyryl-[acp] + Malonyl-[acyl-carrier protein] <=> 3-Oxohexanoyl-[acp]. Butyryl-[acp] + Malonyl-[acyl-carrier protein] <=> 3-Oxohexanoyl-[acp] + CO2 + Acyl-carrier protein (R04952, EC 2.3.1.179, 2.3.1.41). Catalysed by 3-oxoacyl-[acyl-carrier-protein] synthase I: AV650_20925, AV650_21860; 3-oxoacyl-[acyl-carrier-protein] synthase II: AV650_07740, AV650_11050, AV650_13475, AV650_14655, AV650_20940, AV650_24900.
Step 6: 3-Oxohexanoyl-[acp] <=> (3R)-3-Hydroxyhexanoyl-[acyl-carrier protein]. (3R)-3-Hydroxyhexanoyl-[acyl-carrier protein] + NADP+ <=> 3-Oxohexanoyl-[acp] + NADPH + H+ (R04953, EC 1.1.1.100). Catalysed by 3-oxoacyl-[acyl-carrier protein] reductase: AV650_00700, AV650_06730, AV650_11065, fabG, AV650_17080, AV650_24885, AV650_26020, AV650_26180, AV650_27540, AV650_28520.
Step 7: (3R)-3-Hydroxyhexanoyl-[acyl-carrier protein] <=> trans-Hex-2-enoyl-[acp]. (3R)-3-Hydroxyhexanoyl-[acyl-carrier protein] <=> trans-Hex-2-enoyl-[acp] + H2O (R04954, EC 4.2.1.59). Catalysed by 3-hydroxyacyl-[acyl-carrier protein] dehydratase / trans-2-decenoyl-[acyl-carrier protein] isomerase: AV650_13485; 3-hydroxyacyl-[acyl-carrier-protein] dehydratase: AV650_17075, AV650_24450, AV650_27885.
Step 8: trans-Hex-2-enoyl-[acp] <=> Hexanoyl-[acp]. Hexanoyl-[acp] + NAD+ <=> trans-Hex-2-enoyl-[acp] + NADH + H+ (R04955, EC 1.3.1.9). Catalysed by enoyl-[acyl-carrier protein] reductase / trans-2-enoyl-CoA reductase (NAD+): AV650_17340; enoyl-[acyl-carrier protein] reductase II: AV650_19530. Alternatively: Hexanoyl-[acp] + NADP+ <=> trans-Hex-2-enoyl-[acp] + NADPH + H+ (R04956, EC 1.3.1.104). Catalysed by enoyl-[acyl-carrier protein] reductase III: AV650_17030.
Step 9: Hexanoyl-[acp] + Malonyl-[acyl-carrier protein] <=> 3-Oxooctanoyl-[acp]. Hexanoyl-[acp] + Malonyl-[acyl-carrier protein] <=> 3-Oxooctanoyl-[acp] + CO2 + Acyl-carrier protein (R04957, EC 2.3.1.179, 2.3.1.41). Catalysed by 3-oxoacyl-[acyl-carrier-protein] synthase I: AV650_20925, AV650_21860; 3-oxoacyl-[acyl-carrier-protein] synthase II: AV650_07740, AV650_11050, AV650_13475, AV650_14655, AV650_20940, AV650_24900.
Step 10: 3-Oxooctanoyl-[acp] <=> (3R)-3-Hydroxyoctanoyl-[acyl-carrier protein]. (3R)-3-Hydroxyoctanoyl-[acyl-carrier protein] + NADP+ <=> 3-Oxooctanoyl-[acp] + NADPH + H+ (R04536, EC 1.1.1.100). Catalysed by 3-oxoacyl-[acyl-carrier protein] reductase: AV650_00700, AV650_06730, AV650_11065, fabG, AV650_17080, AV650_24885, AV650_26020, AV650_26180, AV650_27540, AV650_28520.
Step 11: (3R)-3-Hydroxyoctanoyl-[acyl-carrier protein] <=> trans-Oct-2-enoyl-[acp]. (3R)-3-Hydroxyoctanoyl-[acyl-carrier protein] <=> trans-Oct-2-enoyl-[acp] + H2O (R04537, EC 4.2.1.59). Catalysed by 3-hydroxyacyl-[acyl-carrier protein] dehydratase / trans-2-decenoyl-[acyl-carrier protein] isomerase: AV650_13485; 3-hydroxyacyl-[acyl-carrier-protein] dehydratase: AV650_17075, AV650_24450, AV650_27885.
Step 12: trans-Oct-2-enoyl-[acp] <=> Octanoyl-[acp]. Octanoyl-[acp] + NAD+ <=> trans-Oct-2-enoyl-[acp] + NADH + H+ (R04958, EC 1.3.1.9). Catalysed by enoyl-[acyl-carrier protein] reductase / trans-2-enoyl-CoA reductase (NAD+): AV650_17340; enoyl-[acyl-carrier protein] reductase II: AV650_19530. Alternatively: Octanoyl-[acp] + NADP+ <=> trans-Oct-2-enoyl-[acp] + NADPH + H+ (R04959, EC 1.3.1.104). Catalysed by enoyl-[acyl-carrier protein] reductase III: AV650_17030.
Step 13: Octanoyl-[acp] + Malonyl-[acyl-carrier protein] <=> 3-Oxodecanoyl-[acp]. Octanoyl-[acp] + Malonyl-[acyl-carrier protein] <=> 3-Oxodecanoyl-[acp] + CO2 + Acyl-carrier protein (R04960, EC 2.3.1.179, 2.3.1.41). Catalysed by 3-oxoacyl-[acyl-carrier-protein] synthase I: AV650_20925, AV650_21860; 3-oxoacyl-[acyl-carrier-protein] synthase II: AV650_07740, AV650_11050, AV650_13475, AV650_14655, AV650_20940, AV650_24900.
Step 14: 3-Oxodecanoyl-[acp] <=> (3R)-3-Hydroxydecanoyl-[acyl-carrier protein]. (3R)-3-Hydroxydecanoyl-[acyl-carrier protein] + NADP+ <=> 3-Oxodecanoyl-[acp] + NADPH (R04534, EC 1.1.1.100). Catalysed by 3-oxoacyl-[acyl-carrier protein] reductase: AV650_00700, AV650_06730, AV650_11065, fabG, AV650_17080, AV650_24885, AV650_26020, AV650_26180, AV650_27540, AV650_28520.
Step 15: (3R)-3-Hydroxydecanoyl-[acyl-carrier protein] <=> trans-Dec-2-enoyl-[acp]. (3R)-3-Hydroxydecanoyl-[acyl-carrier protein] <=> trans-Dec-2-enoyl-[acp] + H2O (R04535, EC 4.2.1.59). Catalysed by 3-hydroxyacyl-[acyl-carrier protein] dehydratase / trans-2-decenoyl-[acyl-carrier protein] isomerase: AV650_13485; 3-hydroxyacyl-[acyl-carrier-protein] dehydratase: AV650_17075, AV650_24450, AV650_27885.
Step 16: trans-Dec-2-enoyl-[acp] <=> Decanoyl-[acp]. Decanoyl-[acp] + NAD+ <=> trans-Dec-2-enoyl-[acp] + NADH + H+ (R04961, EC 1.3.1.9). Catalysed by enoyl-[acyl-carrier protein] reductase / trans-2-enoyl-CoA reductase (NAD+): AV650_17340; enoyl-[acyl-carrier protein] reductase II: AV650_19530. Alternatively: Decanoyl-[acp] + NADP+ <=> trans-Dec-2-enoyl-[acp] + NADPH + H+ (R04962, EC 1.3.1.104). Catalysed by enoyl-[acyl-carrier protein] reductase III: AV650_17030.
Step 17: Decanoyl-[acp] + Malonyl-[acyl-carrier protein] <=> 3-Oxododecanoyl-[acp]. Decanoyl-[acp] + Malonyl-[acyl-carrier protein] <=> 3-Oxododecanoyl-[acp] + CO2 + Acyl-carrier protein (R04963, EC 2.3.1.179, 2.3.1.41). Catalysed by 3-oxoacyl-[acyl-carrier-protein] synthase I: AV650_20925, AV650_21860; 3-oxoacyl-[acyl-carrier-protein] synthase II: AV650_07740, AV650_11050, AV650_13475, AV650_14655, AV650_20940, AV650_24900.
Step 18: 3-Oxododecanoyl-[acp] <=> (3R)-3-Hydroxydodecanoyl-[acyl-carrier protein]. (3R)-3-Hydroxydodecanoyl-[acyl-carrier protein] + NADP+ <=> 3-Oxododecanoyl-[acp] + NADPH + H+ (R04964, EC 1.1.1.100). Catalysed by 3-oxoacyl-[acyl-carrier protein] reductase: AV650_00700, AV650_06730, AV650_11065, fabG, AV650_17080, AV650_24885, AV650_26020, AV650_26180, AV650_27540, AV650_28520.
Step 19: (3R)-3-Hydroxydodecanoyl-[acyl-carrier protein] <=> trans-Dodec-2-enoyl-[acp]. (3R)-3-Hydroxydodecanoyl-[acyl-carrier protein] <=> trans-Dodec-2-enoyl-[acp] + H2O (R04965, EC 4.2.1.59). Catalysed by 3-hydroxyacyl-[acyl-carrier protein] dehydratase / trans-2-decenoyl-[acyl-carrier protein] isomerase: AV650_13485; 3-hydroxyacyl-[acyl-carrier-protein] dehydratase: AV650_17075, AV650_24450, AV650_27885.
Step 20: trans-Dodec-2-enoyl-[acp] <=> Dodecanoyl-[acyl-carrier protein]. Dodecanoyl-[acyl-carrier protein] + NAD+ <=> trans-Dodec-2-enoyl-[acp] + NADH + H+ (R04724, EC 1.3.1.9). Catalysed by enoyl-[acyl-carrier protein] reductase / trans-2-enoyl-CoA reductase (NAD+): AV650_17340; enoyl-[acyl-carrier protein] reductase II: AV650_19530. Alternatively: Dodecanoyl-[acyl-carrier protein] + NADP+ <=> trans-Dodec-2-enoyl-[acp] + NADPH + H+ (R04725, EC 1.3.1.104). Catalysed by enoyl-[acyl-carrier protein] reductase III: AV650_17030.
Step 21: Dodecanoyl-[acyl-carrier protein] + Malonyl-[acyl-carrier protein] <=> 3-Oxotetradecanoyl-[acp]. Dodecanoyl-[acyl-carrier protein] + Malonyl-[acyl-carrier protein] <=> 3-Oxotetradecanoyl-[acp] + CO2 + Acyl-carrier protein (R04726, EC 2.3.1.179, 2.3.1.41). Catalysed by 3-oxoacyl-[acyl-carrier-protein] synthase I: AV650_20925, AV650_21860; 3-oxoacyl-[acyl-carrier-protein] synthase II: AV650_07740, AV650_11050, AV650_13475, AV650_14655, AV650_20940, AV650_24900.
Step 22: 3-Oxotetradecanoyl-[acp] <=> (3R)-3-Hydroxytetradecanoyl-[acyl-carrier protein]. (3R)-3-Hydroxytetradecanoyl-[acyl-carrier protein] + NADP+ <=> 3-Oxotetradecanoyl-[acp] + NADPH + H+ (R04566, EC 1.1.1.100). Catalysed by 3-oxoacyl-[acyl-carrier protein] reductase: AV650_00700, AV650_06730, AV650_11065, fabG, AV650_17080, AV650_24885, AV650_26020, AV650_26180, AV650_27540, AV650_28520.
Step 23: (3R)-3-Hydroxytetradecanoyl-[acyl-carrier protein] <=> trans-Tetradec-2-enoyl-[acp]. (3R)-3-Hydroxytetradecanoyl-[acyl-carrier protein] <=> trans-Tetradec-2-enoyl-[acp] + H2O (R04568, EC 4.2.1.59). Catalysed by 3-hydroxyacyl-[acyl-carrier protein] dehydratase / trans-2-decenoyl-[acyl-carrier protein] isomerase: AV650_13485; 3-hydroxyacyl-[acyl-carrier-protein] dehydratase: AV650_17075, AV650_24450, AV650_27885.
Step 24: trans-Tetradec-2-enoyl-[acp] <=> Tetradecanoyl-[acp]. Tetradecanoyl-[acp] + NAD+ <=> trans-Tetradec-2-enoyl-[acp] + NADH + H+ (R04966, EC 1.3.1.9). Catalysed by enoyl-[acyl-carrier protein] reductase / trans-2-enoyl-CoA reductase (NAD+): AV650_17340; enoyl-[acyl-carrier protein] reductase II: AV650_19530. Alternatively: Tetradecanoyl-[acp] + NADP+ <=> trans-Tetradec-2-enoyl-[acp] + NADPH + H+ (R04967, EC 1.3.1.104). Catalysed by enoyl-[acyl-carrier protein] reductase III: AV650_17030.
Step 25: Tetradecanoyl-[acp] + Malonyl-[acyl-carrier protein] <=> 3-Oxohexadecanoyl-[acp]. Tetradecanoyl-[acp] + Malonyl-[acyl-carrier protein] <=> 3-Oxohexadecanoyl-[acp] + CO2 + Acyl-carrier protein (R04968, EC 2.3.1.179, 2.3.1.41). Catalysed by 3-oxoacyl-[acyl-carrier-protein] synthase I: AV650_20925, AV650_21860; 3-oxoacyl-[acyl-carrier-protein] synthase II: AV650_07740, AV650_11050, AV650_13475, AV650_14655, AV650_20940, AV650_24900.
Step 26: 3-Oxohexadecanoyl-[acp] <=> (3R)-3-Hydroxypalmitoyl-[acyl-carrier protein]. (3R)-3-Hydroxypalmitoyl-[acyl-carrier protein] + NADP+ <=> 3-Oxohexadecanoyl-[acp] + NADPH + H+ (R04543, EC 1.1.1.100). Catalysed by 3-oxoacyl-[acyl-carrier protein] reductase: AV650_00700, AV650_06730, AV650_11065, fabG, AV650_17080, AV650_24885, AV650_26020, AV650_26180, AV650_27540, AV650_28520.
Step 27: (3R)-3-Hydroxypalmitoyl-[acyl-carrier protein] <=> trans-Hexadec-2-enoyl-[acp]. (3R)-3-Hydroxypalmitoyl-[acyl-carrier protein] <=> trans-Hexadec-2-enoyl-[acp] + H2O (R04544, EC 4.2.1.59). Catalysed by 3-hydroxyacyl-[acyl-carrier protein] dehydratase / trans-2-decenoyl-[acyl-carrier protein] isomerase: AV650_13485; 3-hydroxyacyl-[acyl-carrier-protein] dehydratase: AV650_17075, AV650_24450, AV650_27885.
Step 28: trans-Hexadec-2-enoyl-[acp] <=> Hexadecanoyl-[acp]. Hexadecanoyl-[acp] + NAD+ <=> trans-Hexadec-2-enoyl-[acp] + NADH + H+ (R04969, EC 1.3.1.9). Catalysed by enoyl-[acyl-carrier protein] reductase / trans-2-enoyl-CoA reductase (NAD+): AV650_17340; enoyl-[acyl-carrier protein] reductase II: AV650_19530. Alternatively: Hexadecanoyl-[acp] + NADP+ <=> trans-Hexadec-2-enoyl-[acp] + NADPH + H+ (R04970, EC 1.3.1.104). Catalysed by enoyl-[acyl-carrier protein] reductase III: AV650_17030.

beta-Oxidation (module M00087, complete in this genome)
Step 1: Palmitoyl-CoA <=> trans-Hexadec-2-enoyl-CoA. Palmitoyl-CoA + FAD <=> trans-Hexadec-2-enoyl-CoA + FADH2 (R01279, EC 1.3.99.-). Catalysed by acyl-CoA dehydrogenase: fadE (AV650_09095).
Step 2: trans-Hexadec-2-enoyl-CoA <=> (S)-3-Hydroxyhexadecanoyl-CoA. (S)-3-Hydroxyhexadecanoyl-CoA <=> trans-Hexadec-2-enoyl-CoA + H2O (R04738, EC 4.2.1.17). Catalysed by enoyl-CoA hydratase: AV650_19965; 3-hydroxyacyl-CoA dehydrogenase / enoyl-CoA hydratase / 3-hydroxybutyryl-CoA epimerase: fadJ (AV650_21920); 3-hydroxyacyl-CoA dehydrogenase / enoyl-CoA hydratase / 3-hydroxybutyryl-CoA epimerase / enoyl-CoA isomerase: fadB (AV650_01220).
Step 3: (S)-3-Hydroxyhexadecanoyl-CoA <=> 3-Oxopalmitoyl-CoA. (S)-3-Hydroxyhexadecanoyl-CoA + NAD+ <=> 3-Oxopalmitoyl-CoA + NADH + H+ (R04737, EC 1.1.1.35). Catalysed by 3-hydroxyacyl-CoA dehydrogenase / enoyl-CoA hydratase / 3-hydroxybutyryl-CoA epimerase: fadJ; 3-hydroxyacyl-CoA dehydrogenase / enoyl-CoA hydratase / 3-hydroxybutyryl-CoA epimerase / enoyl-CoA isomerase: fadB.
Step 4: 3-Oxopalmitoyl-CoA <=> Tetradecanoyl-CoA + Acetyl-CoA. Tetradecanoyl-CoA + Acetyl-CoA <=> CoA + 3-Oxopalmitoyl-CoA (R03991, EC 2.3.1.16). Catalysed by acetyl-CoA acyltransferase: fadA (AV650_01225), AV650_21925.
Step 5: Tetradecanoyl-CoA <=> trans-Tetradec-2-enoyl-CoA. Tetradecanoyl-CoA + FAD <=> trans-Tetradec-2-enoyl-CoA + FADH2 (R03990, EC 1.3.99.-). Catalysed by acyl-CoA dehydrogenase: fadE.
Step 6: trans-Tetradec-2-enoyl-CoA <=> (S)-3-Hydroxytetradecanoyl-CoA. (S)-3-Hydroxytetradecanoyl-CoA <=> trans-Tetradec-2-enoyl-CoA + H2O (R04740, EC 4.2.1.17). Catalysed by enoyl-CoA hydratase: AV650_19965; 3-hydroxyacyl-CoA dehydrogenase / enoyl-CoA hydratase / 3-hydroxybutyryl-CoA epimerase: fadJ; 3-hydroxyacyl-CoA dehydrogenase / enoyl-CoA hydratase / 3-hydroxybutyryl-CoA epimerase / enoyl-CoA isomerase: fadB.
Step 7: (S)-3-Hydroxytetradecanoyl-CoA <=> 3-Oxotetradecanoyl-CoA. (S)-3-Hydroxytetradecanoyl-CoA + NAD+ <=> 3-Oxotetradecanoyl-CoA + NADH (R04739, EC 1.1.1.35). Catalysed by 3-hydroxyacyl-CoA dehydrogenase / enoyl-CoA hydratase / 3-hydroxybutyryl-CoA epimerase: fadJ; 3-hydroxyacyl-CoA dehydrogenase / enoyl-CoA hydratase / 3-hydroxybutyryl-CoA epimerase / enoyl-CoA isomerase: fadB.
Step 8: 3-Oxotetradecanoyl-CoA <=> Lauroyl-CoA + Acetyl-CoA. Lauroyl-CoA + Acetyl-CoA <=> CoA + 3-Oxotetradecanoyl-CoA (R03858, EC 2.3.1.16). Catalysed by acetyl-CoA acyltransferase: fadA, AV650_21925.
Step 9: Lauroyl-CoA <=> 2-trans-Dodecenoyl-CoA. Lauroyl-CoA + FAD <=> 2-trans-Dodecenoyl-CoA + FADH2 (R03857, EC 1.3.99.-). Catalysed by acyl-CoA dehydrogenase: fadE.
Step 10: 2-trans-Dodecenoyl-CoA <=> (S)-3-Hydroxydodecanoyl-CoA. (S)-3-Hydroxydodecanoyl-CoA <=> 2-trans-Dodecenoyl-CoA + H2O (R04170, EC 4.2.1.17). Catalysed by enoyl-CoA hydratase: AV650_19965; 3-hydroxyacyl-CoA dehydrogenase / enoyl-CoA hydratase / 3-hydroxybutyryl-CoA epimerase: fadJ; 3-hydroxyacyl-CoA dehydrogenase / enoyl-CoA hydratase / 3-hydroxybutyryl-CoA epimerase / enoyl-CoA isomerase: fadB.
Step 11: (S)-3-Hydroxydodecanoyl-CoA <=> 3-Oxododecanoyl-CoA. (S)-3-Hydroxydodecanoyl-CoA + NAD+ <=> 3-Oxododecanoyl-CoA + NADH + H+ (R04741, EC 1.1.1.35). Catalysed by 3-hydroxyacyl-CoA dehydrogenase / enoyl-CoA hydratase / 3-hydroxybutyryl-CoA epimerase: fadJ; 3-hydroxyacyl-CoA dehydrogenase / enoyl-CoA hydratase / 3-hydroxybutyryl-CoA epimerase / enoyl-CoA isomerase: fadB.
Step 12: 3-Oxododecanoyl-CoA <=> Decanoyl-CoA + Acetyl-CoA. Decanoyl-CoA + Acetyl-CoA <=> CoA + 3-Oxododecanoyl-CoA (R04742, EC 2.3.1.16). Catalysed by acetyl-CoA acyltransferase: fadA, AV650_21925.
Step 13: Decanoyl-CoA <=> trans-Dec-2-enoyl-CoA. Decanoyl-CoA + FAD <=> trans-Dec-2-enoyl-CoA + FADH2 (R04754, EC 1.3.99.-). Catalysed by acyl-CoA dehydrogenase: fadE.
Step 14: trans-Dec-2-enoyl-CoA <=> (S)-Hydroxydecanoyl-CoA. (S)-Hydroxydecanoyl-CoA <=> trans-Dec-2-enoyl-CoA + H2O (R04744, EC 4.2.1.17). Catalysed by enoyl-CoA hydratase: AV650_19965; 3-hydroxyacyl-CoA dehydrogenase / enoyl-CoA hydratase / 3-hydroxybutyryl-CoA epimerase: fadJ; 3-hydroxyacyl-CoA dehydrogenase / enoyl-CoA hydratase / 3-hydroxybutyryl-CoA epimerase / enoyl-CoA isomerase: fadB.
Step 15: (S)-Hydroxydecanoyl-CoA <=> 3-Oxodecanoyl-CoA. Reaction R04743. No gene is listed for this step.
Step 16: 3-Oxodecanoyl-CoA <=> Octanoyl-CoA + Acetyl-CoA. Octanoyl-CoA + Acetyl-CoA <=> CoA + 3-Oxodecanoyl-CoA (R03778, EC 2.3.1.16). Catalysed by acetyl-CoA acyltransferase: fadA, AV650_21925.
Step 17: Octanoyl-CoA <=> trans-Oct-2-enoyl-CoA. Octanoyl-CoA + FAD <=> trans-Oct-2-enoyl-CoA + FADH2 (R03777, EC 1.3.99.-). Catalysed by acyl-CoA dehydrogenase: fadE.
Step 18: trans-Oct-2-enoyl-CoA <=> (S)-3-Hydroxyoctanoyl-CoA. (S)-3-Hydroxyoctanoyl-CoA <=> trans-Oct-2-enoyl-CoA + H2O (R04746, EC 4.2.1.17). Catalysed by enoyl-CoA hydratase: AV650_19965; 3-hydroxyacyl-CoA dehydrogenase / enoyl-CoA hydratase / 3-hydroxybutyryl-CoA epimerase: fadJ; 3-hydroxyacyl-CoA dehydrogenase / enoyl-CoA hydratase / 3-hydroxybutyryl-CoA epimerase / enoyl-CoA isomerase: fadB.
Step 19: (S)-3-Hydroxyoctanoyl-CoA <=> 3-Oxooctanoyl-CoA. (S)-3-Hydroxyoctanoyl-CoA + NAD+ <=> 3-Oxooctanoyl-CoA + NADH + H+ (R04745, EC 1.1.1.35). Catalysed by 3-hydroxyacyl-CoA dehydrogenase / enoyl-CoA hydratase / 3-hydroxybutyryl-CoA epimerase: fadJ; 3-hydroxyacyl-CoA dehydrogenase / enoyl-CoA hydratase / 3-hydroxybutyryl-CoA epimerase / enoyl-CoA isomerase: fadB.
Step 20: 3-Oxooctanoyl-CoA <=> Hexanoyl-CoA + Acetyl-CoA. Hexanoyl-CoA + Acetyl-CoA <=> CoA + 3-Oxooctanoyl-CoA (R04747, EC 2.3.1.16). Catalysed by acetyl-CoA acyltransferase: fadA, AV650_21925.
Step 21: Hexanoyl-CoA <=> trans-Hex-2-enoyl-CoA. Hexanoyl-CoA + FAD <=> trans-Hex-2-enoyl-CoA + FADH2 (R04751, EC 1.3.99.-). Catalysed by acyl-CoA dehydrogenase: fadE.
Step 22: trans-Hex-2-enoyl-CoA <=> (S)-Hydroxyhexanoyl-CoA. (S)-Hydroxyhexanoyl-CoA <=> trans-Hex-2-enoyl-CoA + H2O (R04749, EC 4.2.1.17). Catalysed by enoyl-CoA hydratase: AV650_19965; 3-hydroxyacyl-CoA dehydrogenase / enoyl-CoA hydratase / 3-hydroxybutyryl-CoA epimerase: fadJ; 3-hydroxyacyl-CoA dehydrogenase / enoyl-CoA hydratase / 3-hydroxybutyryl-CoA epimerase / enoyl-CoA isomerase: fadB.
Step 23: (S)-Hydroxyhexanoyl-CoA <=> 3-Oxohexanoyl-CoA. (S)-Hydroxyhexanoyl-CoA + NAD+ <=> 3-Oxohexanoyl-CoA + NADH + H+ (R04748, EC 1.1.1.35). Catalysed by 3-hydroxyacyl-CoA dehydrogenase / enoyl-CoA hydratase / 3-hydroxybutyryl-CoA epimerase: fadJ; 3-hydroxyacyl-CoA dehydrogenase / enoyl-CoA hydratase / 3-hydroxybutyryl-CoA epimerase / enoyl-CoA isomerase: fadB.
Step 24: 3-Oxohexanoyl-CoA <=> Butanoyl-CoA + Acetyl-CoA. Acetyl-CoA + Butanoyl-CoA <=> CoA + 3-Oxohexanoyl-CoA (R01177, EC 2.3.1.16). Catalysed by acetyl-CoA acyltransferase: fadA, AV650_21925.
Step 25: Butanoyl-CoA <=> Crotonoyl-CoA. Butanoyl-CoA + FAD <=> FADH2 + Crotonoyl-CoA (R01175, EC 1.3.99.-). Catalysed by acyl-CoA dehydrogenase: fadE.
Step 26: Crotonoyl-CoA <=> (S)-3-Hydroxybutanoyl-CoA. (S)-3-Hydroxybutanoyl-CoA <=> Crotonoyl-CoA + H2O (R03026, EC 4.2.1.17). Catalysed by enoyl-CoA hydratase: AV650_19965; 3-hydroxyacyl-CoA dehydrogenase / enoyl-CoA hydratase / 3-hydroxybutyryl-CoA epimerase: fadJ; 3-hydroxyacyl-CoA dehydrogenase / enoyl-CoA hydratase / 3-hydroxybutyryl-CoA epimerase / enoyl-CoA isomerase: fadB.
Step 27: (S)-3-Hydroxybutanoyl-CoA <=> Acetoacetyl-CoA. (S)-3-Hydroxybutanoyl-CoA + NAD+ <=> Acetoacetyl-CoA + NADH + H+ (R01975, EC 1.1.1.35). Catalysed by 3-hydroxyacyl-CoA dehydrogenase / enoyl-CoA hydratase / 3-hydroxybutyryl-CoA epimerase: fadJ; 3-hydroxyacyl-CoA dehydrogenase / enoyl-CoA hydratase / 3-hydroxybutyryl-CoA epimerase / enoyl-CoA isomerase: fadB.
Step 28: Acetoacetyl-CoA <=> Acetyl-CoA. 2 Acetyl-CoA <=> CoA + Acetoacetyl-CoA (R00238, EC 2.3.1.16). Catalysed by acetyl-CoA acyltransferase: fadA, AV650_21925.

Tetrahydrofolate biosynthesis, GTP => THF (module M00126, complete in this genome)
Step 1: GTP <=> Formamidopyrimidine nucleoside triphosphate. GTP + H2O <=> Formamidopyrimidine nucleoside triphosphate (R00428, EC 3.5.4.16). Catalysed by GTP cyclohydrolase IA: folE (AV650_12490).
Step 2: Formamidopyrimidine nucleoside triphosphate <=> 2,5-Diaminopyrimidine nucleoside triphosphate. Formamidopyrimidine nucleoside triphosphate + H2O <=> 2,5-Diaminopyrimidine nucleoside triphosphate + Formate (R05046, EC 3.5.4.16). Catalysed by GTP cyclohydrolase IA: folE.
Step 3: 2,5-Diaminopyrimidine nucleoside triphosphate <=> 2,5-Diamino-6-(5'-triphosphoryl-3',4'-trihydroxy-2'-oxopentyl)-amino-4-oxopyrimidine (R05048, EC 3.5.4.16). Catalysed by GTP cyclohydrolase IA: folE.
Step 4: 2,5-Diamino-6-(5'-triphosphoryl-3',4'-trihydroxy-2'-oxopentyl)-amino-4-oxopyrimidine <=> 7,8-Dihydroneopterin 3'-triphosphate. 7,8-Dihydroneopterin 3'-triphosphate + H2O <=> 2,5-Diamino-6-(5'-triphosphoryl-3',4'-trihydroxy-2'-oxopentyl)-amino-4-oxopyrimidine (R04639, EC 3.5.4.16). Catalysed by GTP cyclohydrolase IA: folE.
Step 5: 7,8-Dihydroneopterin 3'-triphosphate <=> Dihydroneopterin phosphate. 7,8-Dihydroneopterin 3'-triphosphate + H2O <=> Dihydroneopterin phosphate + Diphosphate (R04638, EC 3.6.1.67). Catalysed by dihydroneopterin triphosphate diphosphatase: nudB (AV650_18510).
Step 6: Dihydroneopterin phosphate <=> 7,8-Dihydroneopterin. Reaction R04621. No gene is listed for this step.
Alternative to steps 5-6: 7,8-Dihydroneopterin 3'-triphosphate <=> 7,8-Dihydroneopterin. 7,8-Dihydroneopterin 3'-triphosphate + 3 H2O <=> 7,8-Dihydroneopterin + 3 Orthophosphate (R04620, EC 3.1.3.1). Catalysed by alkaline phosphatase: AV650_12380.
Step 7: 7,8-Dihydroneopterin <=> 6-(Hydroxymethyl)-7,8-dihydropterin. 7,8-Dihydroneopterin <=> Glycolaldehyde + 6-(Hydroxymethyl)-7,8-dihydropterin (R03504, EC 4.1.2.25). Catalysed by 7,8-dihydroneopterin aldolase/epimerase/oxygenase: folB (AV650_26510).
Step 8: 6-(Hydroxymethyl)-7,8-dihydropterin <=> 6-Hydroxymethyl-7,8-dihydropterin diphosphate. ATP + 6-(Hydroxymethyl)-7,8-dihydropterin <=> AMP + 6-Hydroxymethyl-7,8-dihydropterin diphosphate (R03503, EC 2.7.6.3). Catalysed by 2-amino-4-hydroxy-6-hydroxymethyldihydropteridine diphosphokinase: AV650_25460.
Step 9: From the product of step 7: 6-(Hydroxymethyl)-7,8-dihydropterin <=> Dihydropteroate. 6-(Hydroxymethyl)-7,8-dihydropterin + 4-Aminobenzoate <=> Dihydropteroate + H2O (R03066, EC 2.5.1.15). Catalysed by dihydropteroate synthase: folP (AV650_05930).
Step 10: From the product of step 8: 6-Hydroxymethyl-7,8-dihydropterin diphosphate <=> Dihydropteroate. 6-Hydroxymethyl-7,8-dihydropterin diphosphate + 4-Aminobenzoate <=> Diphosphate + Dihydropteroate (R03067, EC 2.5.1.15). Catalysed by dihydropteroate synthase: folP.
Step 11: Dihydropteroate <=> Dihydrofolate. ATP + Dihydropteroate + L-Glutamate <=> ADP + Orthophosphate + Dihydrofolate (R02237, EC 6.3.2.12, 6.3.2.17). Catalysed by dihydrofolate synthase / folylpolyglutamate synthase: AV650_21700.
Step 12: Dihydrofolate <=> Tetrahydrofolate. Tetrahydrofolate + NAD+ <=> Dihydrofolate + NADH + H+ (R00936, EC 1.5.1.3). Catalysed by dihydrofolate reductase: folA (AV650_07415); dihydromonapterin reductase / dihydrofolate reductase: AV650_17435. Alternatively: Tetrahydrofolate + NADP+ <=> Dihydrofolate + NADPH + H+ (R00939, EC 1.5.1.3). Catalysed by dihydrofolate reductase: folA; dihydromonapterin reductase / dihydrofolate reductase: AV650_17435.

De novo purine biosynthesis, PRPP + glutamine => IMP (module M00048, complete in this genome)
Step 1: 5-Phospho-alpha-D-ribose 1-diphosphate + L-Glutamine <=> 5-Phosphoribosylamine. 5-Phosphoribosylamine + Diphosphate + L-Glutamate <=> L-Glutamine + 5-Phospho-alpha-D-ribose 1-diphosphate + H2O (R01072, EC 2.4.2.14). Catalysed by amidophosphoribosyltransferase: AV650_21685.
Step 2: 5-Phosphoribosylamine <=> 5'-Phosphoribosylglycinamide. ATP + 5-Phosphoribosylamine + Glycine <=> ADP + Orthophosphate + 5'-Phosphoribosylglycinamide (R04144, EC 6.3.4.13). Catalysed by phosphoribosylamine---glycine ligase: AV650_01005.
Step 3: 5'-Phosphoribosylglycinamide <=> 5'-Phosphoribosyl-N-formylglycinamide. 10-Formyltetrahydrofolate + 5'-Phosphoribosylglycinamide <=> Tetrahydrofolate + 5'-Phosphoribosyl-N-formylglycinamide (R04325, EC 2.1.2.2). Catalysed by phosphoribosylglycinamide formyltransferase 1: purN (AV650_23070). Alternatively: Formate + ATP + 5'-Phosphoribosylglycinamide <=> ADP + Orthophosphate + 5'-Phosphoribosyl-N-formylglycinamide (R06974, EC 6.3.1.21). Catalysed by phosphoribosylglycinamide formyltransferase 2: AV650_19100.
Step 4: 5'-Phosphoribosyl-N-formylglycinamide <=> 2-(Formamido)-N1-(5'-phosphoribosyl)acetamidine. ATP + 5'-Phosphoribosyl-N-formylglycinamide + L-Glutamine + H2O <=> ADP + Orthophosphate + 2-(Formamido)-N1-(5'-phosphoribosyl)acetamidine + L-Glutamate (R04463, EC 6.3.5.3). Catalysed by phosphoribosylformylglycinamidine synthase: AV650_23695.
Step 5: 2-(Formamido)-N1-(5'-phosphoribosyl)acetamidine <=> Aminoimidazole ribotide. ATP + 2-(Formamido)-N1-(5'-phosphoribosyl)acetamidine <=> ADP + Orthophosphate + Aminoimidazole ribotide (R04208, EC 6.3.3.1). Catalysed by phosphoribosylformylglycinamidine cyclo-ligase: AV650_23065.
Step 6: Aminoimidazole ribotide <=> 5-Carboxyamino-1-(5-phospho-D-ribosyl)imidazole. ATP + Aminoimidazole ribotide + HCO3- <=> ADP + Orthophosphate + 5-Carboxyamino-1-(5-phospho-D-ribosyl)imidazole (R07404, EC 6.3.4.18). Catalysed by 5-(carboxyamino)imidazole ribonucleotide synthase: AV650_10265.
Step 7: 5-Carboxyamino-1-(5-phospho-D-ribosyl)imidazole <=> 1-(5-Phospho-D-ribosyl)-5-amino-4-imidazolecarboxylate (R07405, EC 5.4.99.18). Catalysed by 5-(carboxyamino)imidazole ribonucleotide mutase: purE (AV650_10270).
Step 8: 1-(5-Phospho-D-ribosyl)-5-amino-4-imidazolecarboxylate <=> 1-(5'-Phosphoribosyl)-5-amino-4-(N-succinocarboxamide)-imidazole. ATP + 1-(5-Phospho-D-ribosyl)-5-amino-4-imidazolecarboxylate + L-Aspartate <=> ADP + Orthophosphate + 1-(5'-Phosphoribosyl)-5-amino-4-(N-succinocarboxamide)-imidazole (R04591, EC 6.3.2.6). Catalysed by phosphoribosylaminoimidazole-succinocarboxamide synthase: AV650_22990.
Step 9: 1-(5'-Phosphoribosyl)-5-amino-4-(N-succinocarboxamide)-imidazole <=> 1-(5'-Phosphoribosyl)-5-amino-4-imidazolecarboxamide. 1-(5'-Phosphoribosyl)-5-amino-4-(N-succinocarboxamide)-imidazole <=> Fumarate + 1-(5'-Phosphoribosyl)-5-amino-4-imidazolecarboxamide (R04559, EC 4.3.2.2). Catalysed by adenylosuccinate lyase: AV650_04295.
Step 10: 1-(5'-Phosphoribosyl)-5-amino-4-imidazolecarboxamide <=> 1-(5'-Phosphoribosyl)-5-formamido-4-imidazolecarboxamide. 10-Formyltetrahydrofolate + 1-(5'-Phosphoribosyl)-5-amino-4-imidazolecarboxamide <=> Tetrahydrofolate + 1-(5'-Phosphoribosyl)-5-formamido-4-imidazolecarboxamide (R04560, EC 2.1.2.3). Catalysed by phosphoribosylaminoimidazolecarboxamide formyltransferase / IMP cyclohydrolase: purH (AV650_01000).
Step 11: 1-(5'-Phosphoribosyl)-5-formamido-4-imidazolecarboxamide <=> IMP. IMP + H2O <=> 1-(5'-Phosphoribosyl)-5-formamido-4-imidazolecarboxamide (R01127, EC 3.5.4.10). Catalysed by phosphoribosylaminoimidazolecarboxamide formyltransferase / IMP cyclohydrolase: purH.

Pentose phosphate pathway (Pentose phosphate cycle) (module M00004, complete in this genome)
Step 1: beta-D-Glucose 6-phosphate <=> D-Glucono-1,5-lactone 6-phosphate. beta-D-Glucose 6-phosphate + NADP+ <=> D-Glucono-1,5-lactone 6-phosphate + NADPH + H+ (R02736, EC 1.1.1.363, 1.1.1.49). Catalysed by glucose-6-phosphate 1-dehydrogenase: AV650_18440. Alternatively: beta-D-Glucose 6-phosphate + NAD+ <=> D-Glucono-1,5-lactone 6-phosphate + NADH + H+ (R10907, EC 1.1.1.363, 1.1.1.388). Catalysed by glucose-6-phosphate 1-dehydrogenase: AV650_18440; NAD+ dependent glucose-6-phosphate dehydrogenase: AV650_01965.
Step 2: D-Glucono-1,5-lactone 6-phosphate <=> 6-Phospho-D-gluconate. D-Glucono-1,5-lactone 6-phosphate + H2O <=> 6-Phospho-D-gluconate (R02035, EC 3.1.1.31). Catalysed by 6-phosphogluconolactonase: AV650_00310, AV650_11450, AV650_27150.
Step 3: 6-Phospho-D-gluconate <=> D-Ribulose 5-phosphate. 6-Phospho-D-gluconate + NADP+ <=> D-Ribulose 5-phosphate + CO2 + NADPH + H+ (R01528, EC 1.1.1.44). Catalysed by 6-phosphogluconate dehydrogenase: AV650_12775. Alternatively: 6-Phospho-D-gluconate + NAD+ <=> D-Ribulose 5-phosphate + CO2 + NADH + H+ (R10221, EC 1.1.1.343). Catalysed by 6-phosphogluconate dehydrogenase: AV650_12775.
Step 4: D-Ribulose 5-phosphate <=> D-Xylulose 5-phosphate (R01529, EC 5.1.3.1). Catalysed by ribulose-phosphate 3-epimerase: AV650_04765.
Step 5: From the product of step 3: D-Ribulose 5-phosphate <=> D-Ribose 5-phosphate. D-Ribose 5-phosphate <=> D-Ribulose 5-phosphate (R01056, EC 5.3.1.6). Catalysed by ribose 5-phosphate isomerase A: AV650_25125; ribose 5-phosphate isomerase B: AV650_22840.
Step 6: D-Ribose 5-phosphate + D-Xylulose 5-phosphate <=> Sedoheptulose 7-phosphate + D-Glyceraldehyde 3-phosphate. Sedoheptulose 7-phosphate + D-Glyceraldehyde 3-phosphate <=> D-Ribose 5-phosphate + D-Xylulose 5-phosphate (R01641, EC 2.2.1.1). Catalysed by transketolase: AV650_17805, AV650_17810, AV650_21375, AV650_21380, AV650_25275.
